A KEGG organism pathway
Organism: Populus trichocarpa (black cottonwood) (Eukaryotes > Plants > Eudicots > Willow family) (part 5 of 6)
The steps and any description are KEGG's general ones. This genome's genes are matched to them by orthology.

Further reactions
  Phosphatidate <=> 1-Acyl-sn-glycerol 3-phosphate. Phosphatidate + CoA <=> 1-Acyl-sn-glycerol 3-phosphate + Acyl-CoA (R02241, EC 2.3.1.51). Catalysed by 1-acyl-sn-glycerol-3-phosphate acyltransferase: 7465964; lysocardiolipin and lysophospholipid acyltransferase: 127905801, 18104998, 7456394, 7483774; lysophospholipid acyltransferase: 7479259, 7490916; lysophosphatidic acid acyltransferase / lysophosphatidylinositol acyltransferase: 7480052, 7482316, 7484004, 7485457; TAG lipase / steryl ester hydrolase / phospholipase A2 / LPA acyltransferase: 7464118, 7473582.
  Phosphatidylcholine <=> 1,2-Diacyl-sn-glycerol. Phosphatidylcholine + H2O <=> 1,2-Diacyl-sn-glycerol + Choline phosphate (R01312, EC 3.1.4.3). Catalysed by phospholipase C: 7463132, 7475026, 7478536, 7480121, 7484478, 7493879.
  1,2-Diacyl-sn-glycerol <=> Phosphatidate. ATP + 1,2-Diacyl-sn-glycerol <=> ADP + Phosphatidate (R02240, EC 2.7.1.107). Catalysed by diacylglycerol kinase (ATP): 18095665, 7465998, 7479175, 7484732, 7488999, 7490191, 7497406.
  Links 1,2-Diacyl-sn-glycerol and Triacylglycerol. Phospholipid + 1,2-Diacyl-sn-glycerol <=> Lysophospholipid + Triacylglycerol (R05333, EC 2.3.1.158). Catalysed by phospholipid:diacylglycerol acyltransferase: 18098005, 7475706, 7490955.
  Links Triacylglycerol and 1,2-Diacyl-sn-glycerol. Triacylglycerol + CoA <=> 1,2-Diacyl-sn-glycerol + Acyl-CoA (R02251, EC 2.3.1.20). Catalysed by diacylglycerol O-acyltransferase 1: 18107695, 7484659; diacylglycerol O-acyltransferase 2, plant: 7454998; diacylglycerol O-acyltransferase 3, plant: 7481443, 7496487; diacylglycerol/phytol O-acyltransferase: 18098903, 18098904, 18107129, 18110994, 7473916, 7473917, 7495816, 7495817, 7495818.
  Links 1,2-Diacyl-sn-glycerol and Sulfoquinovosyldiacylglycerol. UDP-6-sulfoquinovose + 1,2-Diacyl-sn-glycerol <=> Sulfoquinovosyldiacylglycerol + UDP (R06867). Catalysed by sulfoquinovosyltransferase: 7468047, 7487460.
  Phosphatidylcholine <=> (9Z,12Z,15Z)-Octadecatrienoic acid. Phosphatidylcholine + H2O <=> 1-Acyl-sn-glycero-3-phosphocholine + (9Z,12Z,15Z)-Octadecatrienoic acid (R07859, EC 3.1.1.4). Catalysed by secretory phospholipase A2: 7470103, 7485480; TAG lipase / steryl ester hydrolase / phospholipase A2 / LPA acyltransferase: 7464118, 7473582.
  Phosphatidylcholine <=> (9Z,12Z,15Z)-Octadecatrienoic acid. Phosphatidylcholine + H2O <=> 2-Acyl-sn-glycero-3-phosphocholine + (9Z,12Z,15Z)-Octadecatrienoic acid (R07860, EC 3.1.1.32). Catalysed by phospholipase A1: 18105065, 18105067, 7453917; phospholipase A1: 18103916, 18105958, 7472457.
  Phosphatidylethanolamine <=> 1,2-Diacyl-sn-glycerol. Phosphatidylethanolamine + H2O <=> 1,2-Diacyl-sn-glycerol + Ethanolamine phosphate (R02052, EC 3.1.4.3). Catalysed by phospholipase C: 7463132, 7475026, 7478536, 7480121, 7484478, 7493879.
  Phosphatidyl-N-methylethanolamine <=> Phosphatidyl-N-dimethylethanolamine. S-Adenosyl-L-methionine + Phosphatidyl-N-methylethanolamine <=> S-Adenosyl-L-homocysteine + Phosphatidyl-N-dimethylethanolamine (R03424, EC 2.1.1.71). Catalysed by phosphatidyl-N-methylethanolamine N-methyltransferase: 18094257, 7478302.
  Phosphatidyl-N-dimethylethanolamine <=> Phosphatidylcholine. S-Adenosyl-L-methionine + Phosphatidyl-N-dimethylethanolamine <=> S-Adenosyl-L-homocysteine + Phosphatidylcholine (R01320, EC 2.1.1.71). Catalysed by phosphatidyl-N-methylethanolamine N-methyltransferase: 18094257, 7478302.
  Phosphatidylethanolamine <=> 1,2-Diacyl-sn-glycerol. CDP-ethanolamine + 1,2-Diacyl-sn-glycerol <=> CMP + Phosphatidylethanolamine (R02057, EC 2.7.8.1). Catalysed by ethanolaminephosphotransferase: 127905699, 7485925, 7489388.
  Phosphatidylserine <=> Phosphatidylethanolamine. Phosphatidylethanolamine + L-Serine <=> Phosphatidylserine + Ethanolamine (R07376, EC 2.7.8.29). Catalysed by phosphatidylserine synthase 2: 7475554, 7482863.
  ADP <=> ATP. ATP + NDP <=> ADP + Nucleoside triphosphate (R00331, EC 2.7.4.6). Catalysed by nucleoside-diphosphate kinase: 7453922, 7458369, 7492795, 7497848.
  L-Ornithine <=> L-Glutamate 5-semialdehyde. L-Ornithine + 2-Oxoglutarate <=> L-Glutamate 5-semialdehyde + L-Glutamate (R00667, EC 2.6.1.13). Catalysed by ornithine--oxo-acid transaminase: 7495310.
  L-Glutamate 5-semialdehyde <=> L-Glutamyl 5-phosphate. L-Glutamate 5-semialdehyde + Orthophosphate + NADP+ <=> L-Glutamyl 5-phosphate + NADPH + H+ (R03313, EC 1.2.1.41). Catalysed by delta-1-pyrroline-5-carboxylate synthetase: 18101402, 7490371.
  N-Acetyl-L-glutamate 5-semialdehyde <=> N-Acetyl-L-glutamate 5-phosphate. N-Acetyl-L-glutamate 5-semialdehyde + Orthophosphate + NADP+ <=> N-Acetyl-L-glutamate 5-phosphate + NADPH + H+ (R03443, EC 1.2.1.38). Catalysed by N-acetyl-gamma-glutamyl-phosphate reductase: 18097836.
  L-Ornithine <=> Putrescine. L-Ornithine <=> Putrescine + CO2 (R00670, EC 4.1.1.17). Catalysed by ornithine decarboxylase: 7494661.
  N-Methylputrescine <=> 1-Methylpyrrolinium. N-Methylputrescine + Oxygen + H+ <=> 1-Methylpyrrolinium + Hydrogen peroxide + Ammonia (R04027, EC 1.4.3.21). Catalysed by primary-amine oxidase: 18094397, 7453796, 7458050, 7473402, 7474212, 7474213, 7474214, 7477811, 7492380.
  S-Adenosylmethioninamine + Putrescine <=> Spermidine. S-Adenosylmethioninamine + Putrescine <=> 5'-Methylthioadenosine + Spermidine (R01920, EC 2.5.1.16). Catalysed by spermidine synthase: 7459055, 7465536, 7471485, 7489825.
  sn-Glycerol 3-phosphate <=> Glycerone phosphate. sn-Glycerol 3-phosphate + NAD+ <=> Glycerone phosphate + NADH + H+ (R00842, EC 1.1.1.8). Catalysed by glycerol-3-phosphate dehydrogenase (NAD+): 18094318, 7462766, 7468920, 7473597, 7494387, 7496648.
  sn-Glycerol 3-phosphate <=> Glycerone phosphate. sn-Glycerol 3-phosphate + FAD <=> Glycerone phosphate + FADH2 (R00848, EC 1.1.5.3). Catalysed by glycerol-3-phosphate dehydrogenase: 7463451.
  sn-Glycerol 3-phosphate <=> 1-Acyl-sn-glycerol 3-phosphate. sn-Glycerol 3-phosphate + Acyl-CoA <=> 1-Acyl-sn-glycerol 3-phosphate + CoA (R00851, EC 2.3.1.15). Catalysed by glycerol-3-phosphate O-acyltransferase 3/4: 7466817, 7472084; glycerol-3-phosphate acyltransferase: 112324466, 7458131, 7464639, 7468048, 7481417, 7487969, 7494089.
  sn-Glycerol 3-phosphate <=> 2-Acyl-sn-glycerol 3-phosphate. sn-Glycerol 3-phosphate + Acyl-CoA <=> 2-Acyl-sn-glycerol 3-phosphate + CoA (R06872, EC 2.3.1.198). Catalysed by glycerol-3-phosphate acyltransferase: 112324466, 7458131, 7464639, 7468048, 7481417, 7487969, 7494089.
  D-Ribulose 5-phosphate <=> D-Xylulose 5-phosphate (R01529, EC 5.1.3.1). Catalysed by ribulose-phosphate 3-epimerase: 112327520, 18105789.
  4-Hydroxy-3-polyprenylbenzoate <=> 3,4-Dihydroxy-5-polyprenylbenzoate. 4-Hydroxy-3-polyprenylbenzoate + 2 Reduced [2Fe-2S] ferredoxin + Oxygen + 2 H+ <=> 3,4-Dihydroxy-5-polyprenylbenzoate + 2 Oxidized [2Fe-2S] ferredoxin + H2O (R08770, EC 1.14.15.45). Catalysed by 4-hydroxy-3-polyprenylbenzoate 5-hydroxylase / 2-methoxy-6-polyprenylphenol 4-hydroxylase: 7496073.
  3,4-Dihydroxy-5-polyprenylbenzoate <=> 3-Methoxy-4-hydroxy-5-polyprenylbenzoate. 3,4-Dihydroxy-5-polyprenylbenzoate + S-Adenosyl-L-methionine <=> 3-Methoxy-4-hydroxy-5-polyprenylbenzoate + S-Adenosyl-L-homocysteine (R08771, EC 2.1.1.114). Catalysed by polyprenyldihydroxybenzoate methyltransferase / 3-demethylubiquinol 3-O-methyltransferase: 7494128.
  3-Methoxy-4-hydroxy-5-polyprenylbenzoate <=> 2-Polyprenyl-6-methoxyphenol. 3-Methoxy-4-hydroxy-5-polyprenylbenzoate <=> 2-Polyprenyl-6-methoxyphenol + CO2 (R08772, EC 4.1.1.130). Catalysed by 4-hydroxy-3-methoxy-5-polyprenylbenzoate decarboxylase: 7468145, 7471067.
  2-Polyprenyl-6-methoxyphenol <=> 2-Polyprenyl-6-methoxy-1,4-benzoquinone. 2-Polyprenyl-6-methoxyphenol + Oxygen <=> 2-Polyprenyl-6-methoxy-1,4-benzoquinone + H2O (R08773, EC 1.14.13.-). Catalysed by 4-hydroxy-3-polyprenylbenzoate 5-hydroxylase / 2-methoxy-6-polyprenylphenol 4-hydroxylase: 7496073.
  2-Polyprenyl-6-methoxy-1,4-benzoquinone <=> 2-Polyprenyl-3-methyl-6-methoxy-1,4-benzoquinone. 2-Polyprenyl-6-methoxy-1,4-benzoquinone + S-Adenosyl-L-methionine <=> 2-Polyprenyl-3-methyl-6-methoxy-1,4-benzoquinone + S-Adenosyl-L-homocysteine (R08774). Catalysed by 2-methoxy-6-polyprenyl-1,4-benzoquinol methylase: 7488949.
  2-Polyprenyl-3-methyl-5-hydroxy-6-methoxy-1,4-benzoquinone <=> Ubiquinone. 2-Polyprenyl-3-methyl-5-hydroxy-6-methoxy-1,4-benzoquinone + S-Adenosyl-L-methionine <=> Ubiquinone + S-Adenosyl-L-homocysteine (R08781, EC 2.1.1.64). Catalysed by polyprenyldihydroxybenzoate methyltransferase / 3-demethylubiquinol 3-O-methyltransferase: 7494128.
  Indolylmethylthiohydroximate <=> Indolylmethyl-desulfoglucosinolate. Indolylmethylthiohydroximate + UDP-glucose <=> Indolylmethyl-desulfoglucosinolate + UDP (R08164, EC 2.4.1.195). Catalysed by N-hydroxythioamide S-beta-glucosyltransferase: 7474878.
  D-Fructose 6-phosphate <=> D-Fructose 1,6-bisphosphate. ATP + D-Fructose 6-phosphate <=> ADP + D-Fructose 1,6-bisphosphate (R00756, EC 2.7.1.11). Catalysed by 6-phosphofructokinase 1: 18097075, 18105991, 18107666, 7480192, 7497624.
  D-Fructose 1,6-bisphosphate <=> Glycerone phosphate + D-Glyceraldehyde 3-phosphate (R01068, EC 4.1.2.13). Catalysed by fructose-bisphosphate aldolase, class I: 18100476, 18103531, 7457647, 7459807, 7463993, 7470027, 7488380, 7488954, 7495527.
  D-Glyceraldehyde 3-phosphate <=> Glycerone phosphate (R01015, EC 5.3.1.1). Catalysed by triosephosphate isomerase (TIM): 7453631, 7458145, 7465110, 7487962, 7488116, 7494267.
  D-Glyceraldehyde 3-phosphate <=> 3-Phospho-D-glyceroyl phosphate. D-Glyceraldehyde 3-phosphate + Orthophosphate + NAD+ <=> 3-Phospho-D-glyceroyl phosphate + NADH + H+ (R01061, EC 1.2.1.12). Catalysed by glyceraldehyde 3-phosphate dehydrogenase (phosphorylating): 7454689, 7460038, 7460675, 7467691, 7480933, 7481599, 7484457.
  D-Glyceraldehyde 3-phosphate + D-Fructose 6-phosphate <=> D-Erythrose 4-phosphate + D-Xylulose 5-phosphate. D-Fructose 6-phosphate + D-Glyceraldehyde 3-phosphate <=> D-Erythrose 4-phosphate + D-Xylulose 5-phosphate (R01067, EC 2.2.1.1). Catalysed by transketolase: 18105204, 7453964, 7463443.
  D-Glyceraldehyde 3-phosphate + Sedoheptulose 7-phosphate <=> D-Xylulose 5-phosphate + D-Ribose 5-phosphate. Sedoheptulose 7-phosphate + D-Glyceraldehyde 3-phosphate <=> D-Ribose 5-phosphate + D-Xylulose 5-phosphate (R01641, EC 2.2.1.1). Catalysed by transketolase: 18105204, 7453964, 7463443.
  D-Ribose 5-phosphate <=> 5-Phospho-alpha-D-ribose 1-diphosphate. ATP + D-Ribose 5-phosphate <=> AMP + 5-Phospho-alpha-D-ribose 1-diphosphate (R01049, EC 2.7.6.1). Catalysed by ribose-phosphate pyrophosphokinase: 18094200, 18096937, 7469388.
  D-Ribose 5-phosphate <=> D-Ribulose 5-phosphate (R01056, EC 5.3.1.6). Catalysed by ribose 5-phosphate isomerase A: 18098956, 18099818, 7472990, 7475541, 7482872, 7484701, 7487664, 7496081.
  D-Glyceraldehyde 3-phosphate + Sedoheptulose 7-phosphate <=> D-Erythrose 4-phosphate + D-Fructose 6-phosphate. Sedoheptulose 7-phosphate + D-Glyceraldehyde 3-phosphate <=> D-Erythrose 4-phosphate + D-Fructose 6-phosphate (R08575, EC 2.2.1.2). Catalysed by transaldolase: 18093986, 7482826, 7496524.
  D-Fructose 6-phosphate <=> D-Fructose 1,6-bisphosphate. D-Fructose 1,6-bisphosphate + H2O <=> D-Fructose 6-phosphate + Orthophosphate (R00762, EC 3.1.3.11). Catalysed by fructose-1,6-bisphosphatase I: 112324528, 7467822, 7472525, 7492465.
  D-Fructose 6-phosphate <=> D-Fructose 1,6-bisphosphate. Diphosphate + D-Fructose 6-phosphate <=> Orthophosphate + D-Fructose 1,6-bisphosphate (R00764, EC 2.7.1.90). Catalysed by diphosphate-dependent phosphofructokinase: 127904057, 18097303, 7471737, 7485379, 7485396, 7485668.
  2-Oxoadipate <=> Glutaryl-CoA. 2-Oxoadipate + CoA + NAD+ <=> Glutaryl-CoA + CO2 + NADH + H+ (R01933, EC 1.2.1.-). Catalysed by dihydrolipoyl dehydrogenase: 7471086, 7485860, 7485915, 7489415; 2-oxoglutarate dehydrogenase E2 component (dihydrolipoamide succinyltransferase): 7468509, 7478711, 7483625.
  L-2-Aminoadipate 6-semialdehyde <=> N6-(L-1,3-Dicarboxypropyl)-L-lysine. N6-(L-1,3-Dicarboxypropyl)-L-lysine + NAD+ + H2O <=> L-Glutamate + L-2-Aminoadipate 6-semialdehyde + NADH + H+ (R02313, EC 1.5.1.9). Catalysed by alpha-aminoadipic semialdehyde synthase: 18100258.
  N6-(L-1,3-Dicarboxypropyl)-L-lysine <=> L-Lysine. N6-(L-1,3-Dicarboxypropyl)-L-lysine + NADP+ + H2O <=> L-Lysine + 2-Oxoglutarate + NADPH + H+ (R00716, EC 1.5.1.8). Catalysed by alpha-aminoadipic semialdehyde synthase: 18100258.
  L-2-Aminoadipate <=> L-2-Aminoadipate 6-semialdehyde. L-2-Aminoadipate 6-semialdehyde + NAD+ + H2O <=> L-2-Aminoadipate + NADH + H+ (R03102, EC 1.2.1.31). Catalysed by aldehyde dehydrogenase family 7 member A1: 7475079, 7477690.
  L-2-Aminoadipate <=> L-2-Aminoadipate 6-semialdehyde. L-2-Aminoadipate 6-semialdehyde + NADP+ + H2O <=> L-2-Aminoadipate + NADPH + H+ (R03103, EC 1.2.1.31). Catalysed by aldehyde dehydrogenase family 7 member A1: 7475079, 7477690.
  Indole <=> L-Tryptophan. L-Serine + Indole <=> L-Tryptophan + H2O (R00674, EC 4.2.1.20). Catalysed by tryptophan synthase alpha chain: 7472004, 7476880; tryptophan synthase beta chain: 18095932, 7470939, 7485533; tryptophan synthase beta chain: 18107426.
  S-Adenosyl-L-methionine <=> S-Adenosylmethioninamine. S-Adenosyl-L-methionine + H+ <=> S-Adenosylmethioninamine + CO2 (R00178, EC 4.1.1.50). Catalysed by S-adenosylmethionine decarboxylase: 127903880, 7468377, 7469101, 7489389, 7489418, 7497993.
  Gibberellin A9 <=> Gibberellin A51. Gibberellin A9 + 2-Oxoglutarate + Oxygen <=> Gibberellin A51 + Succinate + CO2 (R06337, EC 1.14.11.13). Catalysed by gibberellin 2beta-dioxygenase: 18095907, 7459116, 7460479, 7462625, 7471090, 7471887, 7479098, 7485437, 7485848, 7490835, 7495200, 7496781.
  Gibberellin A51 <=> Gibberellin A51-catabolite (R06343, EC 1.14.11.13). Catalysed by gibberellin 2beta-dioxygenase: 18095907, 7459116, 7460479, 7462625, 7471090, 7471887, 7479098, 7485437, 7485848, 7490835, 7495200, 7496781.
  L-Arginine <=> Urea + L-Ornithine. L-Arginine + H2O <=> L-Ornithine + Urea (R00551, EC 3.5.3.1). Catalysed by arginase: 7461711, 7497357.
  L-Arginine <=> Agmatine. L-Arginine <=> Agmatine + CO2 (R00566, EC 4.1.1.19). Catalysed by arginine decarboxylase: 7453603.
  Agmatine <=> N-Carbamoylputrescine. Agmatine + H2O <=> N-Carbamoylputrescine + Ammonia (R01416, EC 3.5.3.12). Catalysed by agmatine deiminase: 18105718.
  Isocitrate <=> 2-Oxoglutarate. Isocitrate + NAD+ <=> 2-Oxoglutarate + CO2 + NADH + H+ (R00709, EC 1.1.1.41). Catalysed by isocitrate dehydrogenase (NAD+): 18098135, 18100179, 7460050, 7480450, 7483082, 7486486.
  Isocitrate <=> Oxalosuccinate. Isocitrate + NADP+ <=> Oxalosuccinate + NADPH + H+ (R01899, EC 1.1.1.42). Catalysed by isocitrate dehydrogenase: 112325627, 7462131, 7464575, 7468338, 7487863.
  Oxalosuccinate <=> 2-Oxoglutarate. Oxalosuccinate <=> 2-Oxoglutarate + CO2 (R00268, EC 1.1.1.42). Catalysed by isocitrate dehydrogenase: 112325627, 7462131, 7464575, 7468338, 7487863.
  (S)-Malate <=> Fumarate. (S)-Malate <=> Fumarate + H2O (R01082, EC 4.2.1.2). Catalysed by fumarate hydratase, class II: 7487804.
  D-Glucose 1-phosphate <=> ADP-glucose. ADP-glucose + H2O <=> AMP + D-Glucose 1-phosphate (R00951, EC 3.6.1.21). Catalysed by ADP-sugar diphosphatase: 7465820.
  D-Glucose 1-phosphate <=> alpha-D-Glucose 6-phosphate (R00959, EC 5.4.2.2). Catalysed by phosphoglucomutase: 7475519, 7476777, 7482159, 7482898.
  alpha-D-Glucose 6-phosphate <=> beta-D-Glucose 6-phosphate (R02739, EC 5.1.3.15, 5.3.1.9). Catalysed by glucose-6-phosphate 1-epimerase: 18100473, 7457379, 7461572, 7462828, 7476801, 7479276, 7487879, 7495479; glucose-6-phosphate isomerase: 7461813, 7483947.
  beta-D-Glucose 6-phosphate <=> D-Glucono-1,5-lactone 6-phosphate. beta-D-Glucose 6-phosphate + NADP+ <=> D-Glucono-1,5-lactone 6-phosphate + NADPH + H+ (R02736, EC 1.1.1.363, 1.1.1.49). Catalysed by glucose-6-phosphate 1-dehydrogenase: 7465226, 7467683, 7469325, 7482798, 7496559, 7496644.
  D-Glucono-1,5-lactone 6-phosphate <=> 6-Phospho-D-gluconate. D-Glucono-1,5-lactone 6-phosphate + H2O <=> 6-Phospho-D-gluconate (R02035, EC 3.1.1.31). Catalysed by 6-phosphogluconolactonase: 7464318, 7464519, 7475156, 7485877, 7498216.
  6-Phospho-D-gluconate <=> D-Ribulose 5-phosphate. 6-Phospho-D-gluconate + NADP+ <=> D-Ribulose 5-phosphate + CO2 + NADPH + H+ (R01528, EC 1.1.1.44). Catalysed by 6-phosphogluconate dehydrogenase: 112323211, 18107450, 7458220, 7468394, 7472723, 7485943.
  6-Phospho-D-gluconate <=> D-Ribulose 5-phosphate. 6-Phospho-D-gluconate + NAD+ <=> D-Ribulose 5-phosphate + CO2 + NADH + H+ (R10221, EC 1.1.1.343). Catalysed by 6-phosphogluconate dehydrogenase: 112323211, 18107450, 7458220, 7468394, 7472723, 7485943.
  beta-D-Glucose 6-phosphate <=> D-Glucono-1,5-lactone 6-phosphate. beta-D-Glucose 6-phosphate + NAD+ <=> D-Glucono-1,5-lactone 6-phosphate + NADH + H+ (R10907, EC 1.1.1.363). Catalysed by glucose-6-phosphate 1-dehydrogenase: 7465226, 7467683, 7469325, 7482798, 7496559, 7496644.
  alpha-D-Glucose 6-phosphate <=> beta-D-Fructose 6-phosphate (R02740, EC 5.3.1.9). Catalysed by glucose-6-phosphate isomerase: 7461813, 7483947.
  alpha-D-Glucose 6-phosphate <=> D-Fructose 6-phosphate (R13199, EC 5.3.1.9). Catalysed by glucose-6-phosphate isomerase: 7461813, 7483947.
  D-Glucose 1-phosphate <=> D-Glucose 6-phosphate (R08639, EC 5.4.2.2). Catalysed by phosphoglucomutase: 7475519, 7476777, 7482159, 7482898.
  D-Glucose 6-phosphate <=> D-Glucose. ATP + D-Glucose <=> ADP + D-Glucose 6-phosphate (R00299, EC 2.7.1.1). Catalysed by hexokinase: 7461567, 7465544, 7470585, 7478513, 7482338, 7493962.
  D-Gluconic acid <=> 6-Phospho-D-gluconate. ATP + D-Gluconic acid <=> ADP + 6-Phospho-D-gluconate (R01737, EC 2.7.1.12). Catalysed by gluconokinase: 7469839.
  D-Glucose 6-phosphate <=> D-Fructose 6-phosphate (R00771, EC 5.3.1.9). Catalysed by glucose-6-phosphate isomerase: 7461813, 7483947.
  D-Glucose 6-phosphate <=> 1D-myo-Inositol 3-phosphate (R07324, EC 5.5.1.4). Catalysed by myo-inositol-1-phosphate synthase: 7456922, 7477098.
  1D-myo-Inositol 3-phosphate <=> myo-Inositol. 1D-myo-Inositol 3-phosphate + H2O <=> myo-Inositol + Orthophosphate (R01187, EC 3.1.3.25). Catalysed by myo-inositol-1(or 4)-monophosphatase: 112325746, 7476714; inositol-phosphate phosphatase / L-galactose 1-phosphate phosphatase: 112323239, 18106030, 7455821, 7458515; inositol-phosphate phosphatase / L-galactose 1-phosphate phosphatase / histidinol-phosphatase: 7464008.
  1D-myo-Inositol 3-phosphate <=> myo-Inositol. ATP + myo-Inositol <=> ADP + 1D-myo-Inositol 3-phosphate (R07279, EC 2.7.1.64). Catalysed by 1D-myo-inositol 3-kinase: 7468561, 7478531.
  Starch <=> D-Glucose 1-phosphate. Starch + Orthophosphate <=> Amylose + D-Glucose 1-phosphate (R02111, EC 2.4.1.1). Catalysed by glycogen phosphorylase: 18097490, 7463047, 7481498, 7481544; 4-alpha-glucanotransferase: 7456959, 7458898, 7479637.
  Starch <=> Maltose + Dextrin. Starch <=> Dextrin + Maltose (R02112, EC 3.2.1.1, 3.2.1.2). Catalysed by alpha-amylase: 18102525, 18109585, 7467891, 7496889; beta-amylase: 18096774, 18096911, 18107014, 7461768, 7465329, 7467061, 7475438, 7491925, 7494080, 7494763, 7496966.
  Maltodextrin <=> Maltose. Maltodextrin + H2O <=> Maltose (R11262, EC 3.2.1.1, 3.2.1.2). Catalysed by alpha-amylase: 18102525, 18109585, 7467891, 7496889; beta-amylase: 18096774, 18096911, 18107014, 7461768, 7465329, 7467061, 7475438, 7491925, 7494080, 7494763, 7496966.
  alpha,alpha-Trehalose <=> D-Glucose. alpha,alpha-Trehalose + H2O <=> 2 D-Glucose (R00010, EC 3.2.1.28). Catalysed by alpha,alpha-trehalase: 7467057, 7497503, 7497872.
  Naringenin <=> Eriodictyol. Naringenin + [Reduced NADPH---hemoprotein reductase] + Oxygen <=> Eriodictyol + [Oxidized NADPH---hemoprotein reductase] + H2O (R02442, EC 1.14.14.81, 1.14.14.82). Catalysed by flavonoid 3'-monooxygenase: 7482418; flavonoid 3',5'-hydroxylase: 7463882, 7475030.
  Eriodictyol <=> Taxifolin. Eriodictyol + 2-Oxoglutarate + Oxygen <=> Taxifolin + Succinate + CO2 (R03640, EC 1.14.11.9). Catalysed by naringenin 3-dioxygenase: 18099191, 18099194, 18099195.
  Taxifolin <=> Quercetin. Taxifolin + 2-Oxoglutarate + Oxygen <=> Quercetin + Succinate + CO2 + H2O (R02160, EC 1.14.20.6). Catalysed by flavonol synthase: 18097776, 18109811, 7458869, 7495105.
  Isoquercitrin <=> Rutin. Isoquercitrin + UDP-L-rhamnose <=> Rutin + UDP (R04900, EC 2.4.1.159). Catalysed by flavonol-3-O-glucoside L-rhamnosyltransferase: 7465981.
  Isoquercitrin <=> Quercetin 3-O-beta-D-glucosyl-(1->2)-beta-D-glucoside. Isoquercitrin + UDP-glucose <=> Quercetin 3-O-beta-D-glucosyl-(1->2)-beta-D-glucoside + UDP (R06812, EC 2.4.1.239). Catalysed by flavonol-3-O-glucoside/galactoside glucosyltransferase: 112323340, 18107025.
  Quercetin <=> Myricetin. Quercetin + [Reduced NADPH---hemoprotein reductase] + Oxygen <=> Myricetin + [Oxidized NADPH---hemoprotein reductase] + H2O (R10258, EC 1.14.14.81). Catalysed by flavonoid 3',5'-hydroxylase: 7463882, 7475030.
  Taxifolin <=> Dihydromyricetin. Taxifolin + [Reduced NADPH---hemoprotein reductase] + Oxygen <=> Dihydromyricetin + [Oxidized NADPH---hemoprotein reductase] + H2O (R03639, EC 1.14.14.81). Catalysed by flavonoid 3',5'-hydroxylase: 7463882, 7475030.
  Dihydromyricetin <=> Myricetin. Dihydromyricetin + 2-Oxoglutarate + Oxygen <=> Myricetin + Succinate + CO2 + H2O (R06539, EC 1.14.20.6). Catalysed by flavonol synthase: 18097776, 18109811, 7458869, 7495105.
  Eriodictyol <=> Pentahydroxyflavanone. Eriodictyol + [Reduced NADPH---hemoprotein reductase] + Oxygen <=> Pentahydroxyflavanone + [Oxidized NADPH---hemoprotein reductase] + H2O (R04902, EC 1.14.14.81). Catalysed by flavonoid 3',5'-hydroxylase: 7463882, 7475030.
  Pentahydroxyflavanone <=> Dihydromyricetin. Pentahydroxyflavanone + 2-Oxoglutarate + Oxygen <=> Dihydromyricetin + Succinate + CO2 (R05039, EC 1.14.11.9). Catalysed by naringenin 3-dioxygenase: 18099191, 18099194, 18099195.
  Eriodictyol <=> Luteolin. Eriodictyol + [Reduced NADPH---hemoprotein reductase] + Oxygen <=> Luteolin + [Oxidized NADPH---hemoprotein reductase] + 2 H2O (R12279, EC 1.14.19.76). Catalysed by flavone synthase II: 18098816, 7473876.
  Apigenin <=> Luteolin. Apigenin + [Reduced NADPH---hemoprotein reductase] + Oxygen <=> Luteolin + [Oxidized NADPH---hemoprotein reductase] + H2O (R06537, EC 1.14.14.81, 1.14.14.82). Catalysed by flavonoid 3'-monooxygenase: 7482418; flavonoid 3',5'-hydroxylase: 7463882, 7475030.
  Naringenin <=> Apigenin. Naringenin + [Reduced NADPH---hemoprotein reductase] + Oxygen <=> Apigenin + [Oxidized NADPH---hemoprotein reductase] + 2 H2O (R12278, EC 1.14.19.76). Catalysed by flavone synthase II: 18098816, 7473876.
  Succinate <=> Succinyl-CoA. GTP + Succinate + CoA <=> GDP + Orthophosphate + Succinyl-CoA (R00432, EC 6.2.1.4). Catalysed by succinyl-CoA synthetase alpha subunit: 18103612, 7454042, 7486370; succinyl-CoA synthetase beta subunit: 7455712, 7474514.
  Succinate <=> Succinyl-CoA. ITP + Succinate + CoA <=> IDP + Orthophosphate + Succinyl-CoA (R00727, EC 6.2.1.4). Catalysed by succinyl-CoA synthetase alpha subunit: 18103612, 7454042, 7486370; succinyl-CoA synthetase beta subunit: 7455712, 7474514.
  Succinate <=> Fumarate. Quinone + Succinate <=> Hydroquinone + Fumarate (R02164, EC 1.3.5.1). Catalysed by succinate dehydrogenase (ubiquinone) flavoprotein subunit: 18099284, 7473170; succinate dehydrogenase (ubiquinone) iron-sulfur subunit: 7456195; succinate dehydrogenase (ubiquinone) cytochrome b560 subunit: 7457745.
  O-Phospho-L-homoserine <=> L-Cystathionine. O-Phospho-L-homoserine + L-Cysteine <=> L-Cystathionine + Orthophosphate (R13363, EC 2.5.1.160). Catalysed by plant cystathionine gamma-synthase: 7482488.
  L-Threonine <=> Glycine. L-Threonine <=> Glycine + Acetaldehyde (R00751, EC 4.1.2.48). Catalysed by threonine aldolase: 7487180, 7487703.
  L-Threonine <=> 2-Oxobutanoate. L-Threonine <=> 2-Oxobutanoate + Ammonia (R00996, EC 4.3.1.19). Catalysed by threonine dehydratase: 18100094.
  Daidzein <=> 2'-Hydroxydaidzein. Daidzein + [Reduced NADPH---hemoprotein reductase] + Oxygen <=> 2'-Hydroxydaidzein + [Oxidized NADPH---hemoprotein reductase] + H2O (R06606, EC 1.14.14.90). Catalysed by isoflavone/4'-methoxyisoflavone 2'-hydroxylase: 18101164.
  Pseudobaptigenin <=> 2',7-Dihydroxy-4',5'-methylenedioxyisoflavone. Pseudobaptigenin + [Reduced NADPH---hemoprotein reductase] + Oxygen <=> 2',7-Dihydroxy-4',5'-methylenedioxyisoflavone + [Oxidized NADPH---hemoprotein reductase] + H2O (R07746, EC 1.14.14.90). Catalysed by isoflavone/4'-methoxyisoflavone 2'-hydroxylase: 18101164.
  Abscisate <=> 8'-Hydroxyabscisate. Abscisate + [Reduced NADPH---hemoprotein reductase] + Oxygen <=> 8'-Hydroxyabscisate + [Oxidized NADPH---hemoprotein reductase] + H2O (R07202, EC 1.14.14.137). Catalysed by (+)-abscisic acid 8'-hydroxylase: 18097786, 18098425, 18104892, 7457533, 7462884, 7465099, 7468629.
  (6E)-8-Hydroxygeraniol <=> (6E)-8-Oxogeranial. (6E)-8-Hydroxygeraniol + 2 NADP+ <=> (6E)-8-Oxogeranial + 2 NADPH + 2 H+ (R08499, EC 1.1.1.324). Catalysed by 8-hydroxygeraniol dehydrogenase: 7455614, 7463857, 7465262, 7475058, 7475061, 7488065.
  Geranyl diphosphate <=> all-trans-Nonaprenyl diphosphate. Geranyl diphosphate + 7 Isopentenyl diphosphate <=> all-trans-Nonaprenyl diphosphate + 7 Diphosphate (R09250, EC 2.5.1.84). Catalysed by all-trans-nonaprenyl-diphosphate synthase: 7459128.
  delta-Carotene <=> epsilon-Carotene (R07840, EC 5.5.1.18). Catalysed by lycopene epsilon-cyclase: 18100367.
  beta-Carotene <=> 9-cis-beta-Carotene (R10282, EC 5.2.1.14). Catalysed by beta-carotene isomerase: 112327644, 18096146.
  9-cis-beta-Carotene <=> 9-cis-10'-Apo-beta-carotenal. 9-cis-beta-Carotene + Oxygen <=> 9-cis-10'-Apo-beta-carotenal + beta-Ionone (R10557, EC 1.13.11.68). Catalysed by 9-cis-beta-carotene 9',10'-cleaving dioxygenase: 18105151.
  9-cis-10'-Apo-beta-carotenal <=> Carlactone. 9-cis-10'-Apo-beta-carotenal + 2 Oxygen <=> Carlactone + (2E,4E,6E)-7-Hydroxy-4-methylhepta-2,4,6-trienal (R10558, EC 1.13.11.69). Catalysed by carlactone synthase / all-trans-10'-apo-beta-carotenal 13,14-cleaving dioxygenase: 7462922, 7470743.
  Links Echinenone and 3'-Hydroxyechinenone. Echinenone + 2 Reduced ferredoxin + H+ + Oxygen <=> 3'-Hydroxyechinenone + 2 Oxidized ferredoxin + H2O (R07561, EC 1.14.15.24). Catalysed by beta-carotene 3-hydroxylase: 18106473, 7468341, 7479294.
  Links 3'-Hydroxyechinenone and Adonixanthin. 3'-Hydroxyechinenone + 2 Reduced ferredoxin + H+ + Oxygen <=> Adonixanthin + 2 Oxidized ferredoxin + H2O (R07569, EC 1.14.15.24). Catalysed by beta-carotene 3-hydroxylase: 18106473, 7468341, 7479294.
  Echinenone <=> 3-Hydroxyechinenone. Echinenone + 2 Reduced ferredoxin + H+ + Oxygen <=> 3-Hydroxyechinenone + 2 Oxidized ferredoxin + H2O (R07562, EC 1.14.15.24). Catalysed by beta-carotene 3-hydroxylase: 18106473, 7468341, 7479294.
  3-Hydroxyechinenone <=> Adonixanthin. 3-Hydroxyechinenone + 2 Reduced ferredoxin + H+ + Oxygen <=> Adonixanthin + 2 Oxidized ferredoxin + H2O (R07570, EC 1.14.15.24). Catalysed by beta-carotene 3-hydroxylase: 18106473, 7468341, 7479294.
  Violaxanthin <=> Capsorubin (R07320, EC 5.3.99.8). Catalysed by capsanthin/capsorubin synthase: 18098070, 7478577.
  Antheraxanthin <=> Capsanthin (R07321, EC 5.3.99.8). Catalysed by capsanthin/capsorubin synthase: 18098070, 7478577.
  Dihydrokaempferol <=> Taxifolin. Dihydrokaempferol + [Reduced NADPH---hemoprotein reductase] + Oxygen <=> Taxifolin + [Oxidized NADPH---hemoprotein reductase] + H2O (R03124, EC 1.14.14.81, 1.14.14.82). Catalysed by flavonoid 3'-monooxygenase: 7482418; flavonoid 3',5'-hydroxylase: 7463882, 7475030.
  Dihydrokaempferol <=> Kaempferol. Dihydrokaempferol + 2-Oxoglutarate + Oxygen <=> Kaempferol + Succinate + CO2 + H2O (R03126, EC 1.14.20.6). Catalysed by flavonol synthase: 18097776, 18109811, 7458869, 7495105.
  Kaempferol <=> Quercetin. Kaempferol + [Reduced NADPH---hemoprotein reductase] + Oxygen <=> Quercetin + [Oxidized NADPH---hemoprotein reductase] + H2O (R06538, EC 1.14.14.81, 1.14.14.82). Catalysed by flavonoid 3'-monooxygenase: 7482418; flavonoid 3',5'-hydroxylase: 7463882, 7475030.
  Kaempferol 3-O-glucoside <=> Kaempferol 3-O-beta-D-glucosyl-(1->2)-beta-D-glucoside. Kaempferol 3-O-glucoside + UDP-glucose <=> Kaempferol 3-O-beta-D-glucosyl-(1->2)-beta-D-glucoside + UDP (R06804, EC 2.4.1.239). Catalysed by flavonol-3-O-glucoside/galactoside glucosyltransferase: 112323340, 18107025.
  Kaempferol 3-O-glucoside <=> Kaempferol-3-O-rutinoside. Kaempferol 3-O-glucoside + UDP-L-rhamnose <=> Kaempferol-3-O-rutinoside + UDP (R12046, EC 2.4.1.159). Catalysed by flavonol-3-O-glucoside L-rhamnosyltransferase: 7465981.
  Kaempferol-3-O-galactoside <=> Kaempferol 3-O-beta-D-glucosylgalactoside. Kaempferol-3-O-galactoside + UDP-glucose <=> Kaempferol 3-O-beta-D-glucosylgalactoside + UDP (R08128, EC 2.4.1.-). Catalysed by flavonol-3-O-glucoside/galactoside glucosyltransferase: 112323340, 18107025.
  cis-3,4-Leucopelargonidin <=> Dihydrokaempferol. cis-3,4-Leucopelargonidin + 2-Oxoglutarate + Oxygen <=> Dihydrokaempferol + Succinate + CO2 + H2O (R06540, EC 1.14.20.4). Catalysed by anthocyanidin synthase: 7465826, 7490928.
  cis-3,4-Leucopelargonidin <=> Afzelechin. cis-3,4-Leucopelargonidin + NADPH + H+ <=> Afzelechin + NADP+ + H2O (R06615, EC 1.17.1.3). Catalysed by leucoanthocyanidin reductase: 7466920, 7475620, 7483928.
  Pelargonidin <=> Pelargonidin 3-O-glucoside. Pelargonidin + UDP-glucose <=> Pelargonidin 3-O-glucoside + UDP (R06534, EC 2.4.1.115). Catalysed by anthocyanidin 3-O-glucosyltransferase: 18104516, 7497385.
  Fe-coproporphyrin III <=> Coproporphyrin III. Fe-coproporphyrin III + 2 H+ <=> Coproporphyrin III + Fe2+ (R11329, EC 4.99.1.9). Catalysed by protoporphyrin/coproporphyrin ferrochelatase: 127904820, 18097764, 18107944, 7470718.

Name of this pathway: Biosynthesis of secondary metabolites - Populus trichocarpa (black cottonwood)
KEGG pathway pop01110
